One subsystem of blankName (QuantitativeBiology/ai-hackathon-humangem), a genome-scale metabolic model of Homo sapiens: 12 reactions.

1. Binding of Betaglucans with Glycocholate
   glycocholate + Beta-Glucans → Beta Glucan-Glycocholate Complex  (extracellular)
   Evidence: PMID 19119839, 19337540, 17251929

2. Binding of Betaglucans with Taurocholate
   taurocholate + Beta-Glucans → Beta Glucan-Taurocholic Acid Complex  (extracellular)
   Evidence: PMID 19119839, 19337540, 17251929

3. Binding of Betaglucans with Taurodeoxycholate
   Beta-Glucans + taurodeoxycholate → Beta Glucan-Taurodeoxycholic Acid Complex  (extracellular)
   Evidence: PMID 19119839, 19337540, 17251929

4. Binding of Guar Gums with Deoxyxholic Acid
   3alpha,12alpha-dihydroxy-5beta-cholanate + Gums → Guar Gum-Deoxyxholic Acid Complex  (extracellular)
   Evidence: PMID 21611850, 7825524

5. Binding of Guar Gums with Glycocholate
   glycocholate + Gums → Guar Gum-Glycocholate Complex  (extracellular)
   Evidence: PMID 21611850, 7825524

6. Binding of Guar Gums with Taurocholate
   taurocholate + Gums → Guar Gum-Taurocholic Acid Complex  (extracellular)
   Evidence: PMID 21611850, 7825524

7. Binding of Pectins with Deoxycholic Acid
   H+ + 3alpha,12alpha-dihydroxy-5beta-cholanate + Pectin → Pectin-Deoxycholic Acid Complex  (extracellular)
   Evidence: PMID 16925468, 12537466, 9808647

8. Binding of Pectins with Glycocholate
   glycocholate + H+ + Pectin → Pectin-Glycocholate Complex  (extracellular)
   Evidence: PMID 16925468, 12537466, 9808647

9. Binding of Pectins with Taurocholate
   H+ + taurocholate + Pectin → Pectin-Taurocholic Acid Complex  (extracellular)
   Evidence: PMID 16925468, 12537466, 9808647

10. Binding of Psyllium with Glycocholate
   glycocholate + Psyllium → Psillium-Glycocholic Acid Complex  (extracellular)

11. Binding of Psyllium with Taurocholate
   taurocholate + Psyllium → Psyllium-Taurocholic Acid Complex  (extracellular)

12. Binding of Psyllium with Taurodeoxycholate
   taurodeoxycholate + Psyllium → Psyllium-Taurodeoxycholic Acid Complex  (extracellular)

Subsystem: Dietary fiber binding